Fructose and mannose metabolism in Lentilactobacillus parabuchneri
Subsystem of Lactobacillus parabuchneri strain FAM23280 (Tjmoutinho/Lactobacillus), a genome-scale metabolic model of Lentilactobacillus parabuchneri. It holds 5 reactions and 7 genes.
The model file names no subsystems; reactions are grouped by the subsystem or pathway that their identifiers have in BiGG, VMH, KEGG or MetaCyc, so a group may be only a fragment of its pathway.

reaction | equation | compartment | EC | gene rule | PMID
rxn00780_c: ATP:D-glyceraldehyde 3-phosphotransferase | ATP + D-Glyceraldehyde <-> ADP + H+ + Glyceraldehyde3-phosphate | cytosol | 2.7.1.28 | 152331__SBML_DOT SBML_DOT__peg_._930 | -
rxn00634_c: D-Glucitol:NAD+ 2-oxidoreductase | NAD + Sorbitol <-> NADH + H+ + D-Fructose | cytosol | 1.1.1.124, 1.1.1.138, 1.1.1.14 | 152331__SBML_DOT SBML_DOT__peg_._1063 | -
rxn00627_c: ATP:D-fructose 1-phosphotransferase | ATP + D-Fructose <-> ADP + H+ + D-fructose-1-phosphate | cytosol | 2.7.1.3 | 152331__SBML_DOT SBML_DOT__peg_._1532 | -
rxn01492_c: ATP:D-fructose-1-phosphate 6-phosphotransferase | ATP + D-fructose-1-phosphate <-> ADP + H+ + D-fructose-1,6-bisphosphate | cytosol | 2.7.1.56 | 152331__SBML_DOT SBML_DOT__peg_._1885 | -
rxn01621_c: L-Rhamnulose-1-phosphate lactaldehyde-lyase | L-Rhamnulose 1-phosphate <-> Glycerone-phosphate + L-Lactaldehyde | cytosol | 4.1.2.19 | 152331__SBML_DOT SBML_DOT__peg_._1194 or 152331__SBML_DOT SBML_DOT__peg_._1363 | -